Nucleotide metabolism - Neisseria meningitidis M01-240355 (serogroup B)
KEGG pathway nms01232
Organism: Neisseria meningitidis M01-240355 (serogroup B) (Prokaryotes > Bacteria > Betaproteobacteria > Neisseria)
Genes are placed on KEGG's reference pathway by orthology. The organism may not use every step.
Class: Pathway map

[Deoxyribonucleotide biosynthesis, ADP/GDP/CDP/UDP => dATP/dGTP/dCTP/dUTP (module M00053, complete in this genome)]
Step 1: ADP => dADP. dADP + Thioredoxin disulfide + H2O <=> Thioredoxin + ADP (R02017, EC 1.17.4.1). Catalysed by ribonucleoside-diphosphate reductase alpha chain: NMBM01240355_1232; ribonucleoside-diphosphate reductase beta chain: NMBM01240355_1230.
Step 2: dADP <=> dATP. ATP + dADP <=> ADP + dATP (R01137, EC 2.7.4.6). Catalysed by nucleoside-diphosphate kinase: NMBM01240355_1247.
Step 3: New starting compound: GDP => dGDP. dGDP + Thioredoxin disulfide + H2O <=> GDP + Thioredoxin (R02019, EC 1.17.4.1). Catalysed by ribonucleoside-diphosphate reductase alpha chain: NMBM01240355_1232; ribonucleoside-diphosphate reductase beta chain: NMBM01240355_1230.
Step 4: dGDP <=> dGTP. ATP + dGDP <=> ADP + dGTP (R01857, EC 2.7.4.6). Catalysed by nucleoside-diphosphate kinase: NMBM01240355_1247.
Step 5: New starting compound: CDP => dCDP. dCDP + Thioredoxin disulfide + H2O <=> Thioredoxin + CDP (R02024, EC 1.17.4.1). Catalysed by ribonucleoside-diphosphate reductase alpha chain: NMBM01240355_1232; ribonucleoside-diphosphate reductase beta chain: NMBM01240355_1230.
Step 6: dCDP <=> dCTP. ATP + dCDP <=> ADP + dCTP (R02326, EC 2.7.4.6). Catalysed by nucleoside-diphosphate kinase: NMBM01240355_1247.
Step 7: New starting compound: UDP <=> dUDP. dUDP + Thioredoxin disulfide + H2O <=> Thioredoxin + UDP (R02018, EC 1.17.4.1). Catalysed by ribonucleoside-diphosphate reductase alpha chain: NMBM01240355_1232; ribonucleoside-diphosphate reductase beta chain: NMBM01240355_1230.
Step 8: dUDP <=> dUTP. ATP + dUDP <=> ADP + dUTP (R02331, EC 2.7.4.6). Catalysed by nucleoside-diphosphate kinase: NMBM01240355_1247.

[Pyrimidine deoxyribonucleotide biosynthesis, UDP => dTTP (module M00938, complete in this genome)]
Step 1: UDP <=> dUDP. Reaction R02018 (NMBM01240355_1232, NMBM01240355_1230), as in step 7 of module M00053.
Step 2: dUDP <=> dUTP. Reaction R02331 (NMBM01240355_1247), as in step 8 of module M00053.
Step 3: dUTP => dUMP. dUTP + H2O <=> dUMP + Diphosphate (R02100, EC 3.6.1.23). Catalysed by dUTP diphosphatase: NMBM01240355_0890.
Step 4: dUMP => dTMP. dUMP + 5,10-Methylenetetrahydrofolate <=> Dihydrofolate + dTMP (R02101, EC 2.1.1.45). Catalysed by thymidylate synthase: thyA (NMBM01240355_1632).
Step 5: dTMP => dTDP. ATP + dTMP <=> ADP + dTDP (R02094, EC 2.7.4.9). Catalysed by dTMP kinase: tmk (NMBM01240355_0668).
Step 6: dTDP <=> dTTP. ATP + dTDP <=> ADP + dTTP (R02093, EC 2.7.4.6). Catalysed by nucleoside-diphosphate kinase: NMBM01240355_1247.

[Guanine ribonucleotide biosynthesis, IMP => GDP,GTP (module M00050, complete in this genome)]
Step 1: IMP => Xanthosine 5'-phosphate. IMP + NAD+ + H2O <=> Xanthosine 5'-phosphate + NADH + H+ (R01130, EC 1.1.1.205). Catalysed by IMP dehydrogenase: guaB (NMBM01240355_1128).
Step 2: Xanthosine 5'-phosphate => GMP. ATP + Xanthosine 5'-phosphate + Ammonia <=> AMP + Diphosphate + GMP (R01230, EC 6.3.5.2). Catalysed by GMP synthase (glutamine-hydrolysing): NMBM01240355_1848. Alternatively: ATP + Xanthosine 5'-phosphate + L-Glutamine + H2O <=> AMP + Diphosphate + GMP + L-Glutamate (R01231, EC 6.3.5.2). Catalysed by GMP synthase (glutamine-hydrolysing): NMBM01240355_1848.
Step 3: GMP <=> GDP. ATP + GMP <=> ADP + GDP (R00332, EC 2.7.4.8). Catalysed by guanylate kinase: gmk (NMBM01240355_1587).
Step 4: GDP <=> GTP. ATP + GDP <=> ADP + GTP (R00330, EC 2.7.4.6). Catalysed by nucleoside-diphosphate kinase: NMBM01240355_1247.

[Pyrimidine ribonucleotide biosynthesis, UMP => UDP/UTP,CDP/CTP (module M00052, complete in this genome)]
Step 1: UMP <=> UDP. ATP + UMP <=> ADP + UDP (R00158, EC 2.7.4.22). Catalysed by uridylate kinase: pyrH (NMBM01240355_2040).
Step 2: UDP <=> UTP. ATP + UDP <=> ADP + UTP (R00156, EC 2.7.4.6). Catalysed by nucleoside-diphosphate kinase: NMBM01240355_1247.
Step 3: UTP => CTP. ATP + UTP + Ammonia <=> ADP + Orthophosphate + CTP (R00571, EC 6.3.4.2). Catalysed by CTP synthase: pyrG (NMBM01240355_1466). Alternatively: ATP + UTP + L-Glutamine + H2O <=> ADP + Orthophosphate + CTP + L-Glutamate (R00573, EC 6.3.4.2). Catalysed by CTP synthase: pyrG.
Step 4: CTP <=> CDP. ATP + CDP <=> ADP + CTP (R00570, EC 2.7.4.6). Catalysed by nucleoside-diphosphate kinase: NMBM01240355_1247.

[Adenine ribonucleotide biosynthesis, IMP => ADP,ATP (module M00049, complete in this genome)]
Step 1: IMP => N6-(1,2-Dicarboxyethyl)-AMP. GTP + IMP + L-Aspartate <=> GDP + Orthophosphate + N6-(1,2-Dicarboxyethyl)-AMP (R01135, EC 6.3.4.4). Catalysed by adenylosuccinate synthase: purA (NMBM01240355_0813).
Step 2: N6-(1,2-Dicarboxyethyl)-AMP => AMP. N6-(1,2-Dicarboxyethyl)-AMP <=> Fumarate + AMP (R01083, EC 4.3.2.2). Catalysed by adenylosuccinate lyase: purB (NMBM01240355_0289).
Step 3: AMP <=> ADP. ATP + AMP <=> 2 ADP (R00127, EC 2.7.4.3). Catalysed by adenylate kinase: NMBM01240355_0815.
Step 4: ADP <=> ATP. ATP + NDP <=> ADP + Nucleoside triphosphate (R00331, EC 2.7.4.6). Catalysed by nucleoside-diphosphate kinase: NMBM01240355_1247.

[Adenine ribonucleotide degradation, AMP => Urate (module M00958, partly present)]
Step 1: AMP => IMP. Reaction R00181. No gene is listed for this step.
Step 2: IMP => Inosine. IMP + H2O <=> Inosine + Orthophosphate (R01126, EC 3.1.3.5). Catalysed by 5'/3'-nucleotidase: surE (NMBM01240355_1412).
Step 3: From the substrate of step 1: AMP => Adenosine. AMP + H2O <=> Adenosine + Orthophosphate (R00183, EC 3.1.3.5). Catalysed by 5'/3'-nucleotidase: surE.
Step 4: Adenosine => Inosine. Adenosine + H2O <=> Inosine + Ammonia (R01560, EC 3.5.4.4). Catalysed by purine-nucleoside/S-methyl-5'-thioadenosine phosphorylase / adenosine deaminase: NMBM01240355_0705.
Step 5: Inosine <=> Hypoxanthine. Inosine + Orthophosphate <=> Hypoxanthine + alpha-D-Ribose 1-phosphate (R01863, EC 2.4.2.1). Catalysed by purine-nucleoside/S-methyl-5'-thioadenosine phosphorylase / adenosine deaminase: NMBM01240355_0705.
Step 6: Hypoxanthine => Xanthine. Reaction R01768 or R01769. No gene is listed for this step.
Step 7: Xanthine => Urate. Reaction R02103 or R02107. No gene is listed for this step.

[Guanine ribonucleotide degradation, GMP => Urate (module M00959, partly present)]
Step 1: GMP => Guanosine. GMP + H2O <=> Guanosine + Orthophosphate (R01227, EC 3.1.3.5). Catalysed by 5'/3'-nucleotidase: surE.
Step 2: Guanosine <=> Guanine. Guanosine + Orthophosphate <=> Guanine + alpha-D-Ribose 1-phosphate (R02147, EC 2.4.2.1). Catalysed by purine-nucleoside/S-methyl-5'-thioadenosine phosphorylase / adenosine deaminase: NMBM01240355_0705.
Step 3: Guanine => Xanthine. Reaction R01676. No gene is listed for this step.
Step 4: Xanthine => Urate. Reaction R02103 or R02107. No gene is listed for this step.

[Further reactions]
- Adenine <=> AMP. AMP + Diphosphate <=> Adenine + 5-Phospho-alpha-D-ribose 1-diphosphate (R00190, EC 2.4.2.7). Catalysed by adenine phosphoribosyltransferase: apt (NMBM01240355_1588).
- Hypoxanthine => IMP. IMP + Diphosphate <=> Hypoxanthine + 5-Phospho-alpha-D-ribose 1-diphosphate (R01132, EC 2.4.2.8). Catalysed by hypoxanthine phosphoribosyltransferase: NMBM01240355_1982.
- dGMP => Deoxyguanosine. dGMP + H2O <=> Deoxyguanosine + Orthophosphate (R01968, EC 3.1.3.5). Catalysed by 5'/3'-nucleotidase: surE.
- Guanine => GMP. GMP + Diphosphate <=> Guanine + 5-Phospho-alpha-D-ribose 1-diphosphate (R01229, EC 2.4.2.8). Catalysed by hypoxanthine phosphoribosyltransferase: NMBM01240355_1982.
- dGMP <=> dGDP. ATP + dGMP <=> ADP + dGDP (R02090, EC 2.7.4.8). Catalysed by guanylate kinase: gmk.
- Uracil => UMP. UMP + Diphosphate <=> Uracil + 5-Phospho-alpha-D-ribose 1-diphosphate (R00966, EC 2.4.2.9). Catalysed by uracil phosphoribosyltransferase: upp (NMBM01240355_0776).
- UMP => Uridine. UMP + H2O <=> Uridine + Orthophosphate (R00963, EC 3.1.3.5). Catalysed by 5'/3'-nucleotidase: surE.
- CMP => Cytidine. CMP + H2O <=> Cytidine + Orthophosphate (R00511, EC 3.1.3.5). Catalysed by 5'/3'-nucleotidase: surE.
- CMP <=> CDP. ATP + CMP <=> ADP + CDP (R00512, EC 2.7.4.25). Catalysed by CMP/dCMP kinase: cmk (NMBM01240355_1240).
- dUMP => dUDP. ATP + dUMP <=> ADP + dUDP (R02098, EC 2.7.4.9). Catalysed by dTMP kinase: tmk.
- dUMP => Deoxyuridine. dUMP + H2O <=> Deoxyuridine + Orthophosphate (R02102, EC 3.1.3.5). Catalysed by 5'/3'-nucleotidase: surE.
- dCMP => Deoxycytidine. dCMP + H2O <=> Deoxycytidine + Orthophosphate (R01664, EC 3.1.3.5). Catalysed by 5'/3'-nucleotidase: surE.
- dCMP <=> dCDP. ATP + dCMP <=> ADP + dCDP (R01665, EC 2.7.4.25). Catalysed by CMP/dCMP kinase: cmk.
- dCTP => dUTP. dCTP + H2O <=> dUTP + Ammonia (R02325, EC 3.5.4.13). Catalysed by dCTP deaminase: dcd (NMBM01240355_0835).
- dTMP => Thymidine. dTMP + H2O <=> Thymidine + Orthophosphate (R01569, EC 3.1.3.5). Catalysed by 5'/3'-nucleotidase: surE.
- dTTP => dTMP. dTTP + H2O <=> dTMP + Diphosphate (R11323, EC 3.6.1.-). Catalysed by nucleoside triphosphate pyrophosphatase: NMBM01240355_0600.
- Adenosine <=> Adenine. Adenosine + Orthophosphate <=> Adenine + alpha-D-Ribose 1-phosphate (R01561, EC 2.4.2.1). Catalysed by purine-nucleoside/S-methyl-5'-thioadenosine phosphorylase / adenosine deaminase: NMBM01240355_0705.
- Xanthine => Xanthosine 5'-phosphate. Xanthosine 5'-phosphate + Diphosphate <=> Xanthine + 5-Phospho-alpha-D-ribose 1-diphosphate (R02142, EC 2.4.2.8). Catalysed by hypoxanthine phosphoribosyltransferase: NMBM01240355_1982.
- Xanthosine 5'-phosphate => Xanthosine. Xanthosine 5'-phosphate + H2O <=> Xanthosine + Orthophosphate (R02719, EC 3.1.3.5). Catalysed by 5'/3'-nucleotidase: surE.
- UTP => UMP. UTP + H2O <=> UMP + Diphosphate (R00662, EC 3.6.1.-). Catalysed by nucleoside triphosphate pyrophosphatase: NMBM01240355_0600.
- CTP => CMP. CTP + H2O <=> CMP + Diphosphate (R00515, EC 3.6.1.-). Catalysed by nucleoside triphosphate pyrophosphatase: NMBM01240355_0600.
- XTP => Xanthosine 5'-phosphate. XTP + H2O <=> Xanthosine 5'-phosphate + Diphosphate (R02720, EC 3.6.1.66). Catalysed by XTP/dITP diphosphohydrolase: rdgB (NMBM01240355_0640).
- dIDP <=> dITP. ATP + dIDP <=> ADP + dITP (R03530, EC 2.7.4.6). Catalysed by nucleoside-diphosphate kinase: NMBM01240355_1247.
- dITP => 2'-Deoxyinosine 5'-phosphate. dITP + H2O <=> 2'-Deoxyinosine 5'-phosphate + Diphosphate (R03531, EC 3.6.1.66). Catalysed by XTP/dITP diphosphohydrolase: rdgB.
- 2'-Deoxyinosine 5'-phosphate => Deoxyinosine. 2'-Deoxyinosine 5'-phosphate + H2O <=> Deoxyinosine + Orthophosphate (R12958, EC 3.1.3.5). Catalysed by 5'/3'-nucleotidase: surE.
- IDP <=> ITP. ATP + IDP <=> ADP + ITP (R00722, EC 2.7.4.6). Catalysed by nucleoside-diphosphate kinase: NMBM01240355_1247.
- dAMP <=> dADP. ATP + dAMP <=> ADP + dADP (R01547, EC 2.7.4.3). Catalysed by adenylate kinase: NMBM01240355_0815.
- dAMP => Deoxyadenosine. dAMP + H2O <=> Deoxyadenosine + Orthophosphate (R02088, EC 3.1.3.5). Catalysed by 5'/3'-nucleotidase: surE.

[Modules complete in this genome]
- Adenine ribonucleotide biosynthesis, IMP => ADP,ATP (M00049)
- Guanine ribonucleotide biosynthesis, IMP => GDP,GTP (M00050)
- Pyrimidine ribonucleotide biosynthesis, UMP => UDP/UTP,CDP/CTP (M00052)
- Deoxyribonucleotide biosynthesis, ADP/GDP/CDP/UDP => dATP/dGTP/dCTP/dUTP (M00053)
- Pyrimidine deoxyribonucleotide biosynthesis, UDP => dTTP (M00938)
